(Kdo)2-lipid A biosynthesis (P. gingivalis) in an organism or community that the file does not name
Subsystem of bin_022 (David-Lee86/min-com-choc), a genome-scale metabolic model of an organism or community that the file does not name. It holds 6 reactions and 2 genes.

reaction | equation | compartment | EC | gene rule | PMID
RXN-22250 | a palmitoyl-[acp] + α-Kdo-(2->4)-α-Kdo-(2->6)-lipid IVA (P. gingivalis) -> P. gingivalis Kdo2-lipid A (penta-acylated, bis-phosphorylated) + a soluble [acyl-carrier protein] | cytosol | - | (bin_022_contig46_276451_276768_+) or (bin_022_contig46_276029_276403_+) | -
RXN-22253 | P. gingivalis Kdo2-lipid A (penta-acylated, bis-phosphorylated) + H2O -> P. gingivalis Kdo2-lipid A (penta-acylated, 4'-dephosphorylated) + phosphate | cytosol | - | - | -
RXN-22251 | P. gingivalis Kdo2-lipid A (penta-acylated, 4'-dephosphorylated) + H2O -> P. gingivalis Kdo2-lipid A (3-deacylated, 4'-dephosphorylated) + (3R)-3-hydroxyhexadecanoate + H+ | cytosol | - | - | -
RXN-22252 | P. gingivalis Kdo2-lipid A (penta-acylated, 4'-dephosphorylated) + H2O -> P. gingivalis Kdo2-lipid A (3'-deacylated, 4'-dephosphorylated) + (3R)-3-hydroxy-13-methyltetradecanoate + H+ | cytosol | - | - | -
RXN-22262 | P. gingivalis Kdo2-lipid A (3'-deacylated, 4'-dephosphorylated) + H2O -> P. gingivalis Kdo2-lipid A (3'-deacylated, non-phosphorylated) + phosphate | cytosol | - | - | -
RXN-22273 | P. gingivalis Kdo2-lipid A (penta-acylated, 4'-dephosphorylated) + H2O -> P. gingivalis Kdo2-lipid A (penta-acylated, non-phosphorylated) + phosphate | cytosol | - | - | -

Genes: bin_022_contig46_276451_276768_+, bin_022_contig46_276029_276403_+